Starch and sucrose metabolism in Faecalibacterium cf. prausnitzii KLE1255
Subsystem of AGORA 1.03 Faecalibacterium cf. prausnitzii KLE1255, a genome-scale metabolic model of Faecalibacterium cf. prausnitzii KLE1255. It holds 12 reactions and 11 genes.

1. Amylomaltase (maltotriose), EC 2.4.1.25
   Maltose + maltotriose → D-glucose + Maltotetraose  (cytosol)
   Genes: (748224.3.peg.343 and 748224.3.peg.357) or 748224.3.peg.532

2. beta-glucosidase (methyl-alpha-D-glucoside)
   H2O + alpha-Methyl-D-glucoside ⇌ D-glucose + methanol  (cytosol)
   Genes: 748224.3.peg.1401 or 748224.3.peg.1489

3. beta-glucosidase
   H2O + beta-Methylglucoside ⇌ D-glucose + methanol  (cytosol)
   Genes: 748224.3.peg.1401 or 748224.3.peg.1489

4. Amylomaltase (maltotetraose), EC 2.4.1.25
   Maltose + Maltotetraose → D-glucose + maltopentaose  (cytosol)
   Genes: (748224.3.peg.343 and 748224.3.peg.357) or 748224.3.peg.532

5. Amylomaltase (maltopentaose), EC 2.4.1.25
   Maltose + maltopentaose → D-glucose + Maltohexaose  (cytosol)
   Genes: (748224.3.peg.343 and 748224.3.peg.357) or 748224.3.peg.532

6. Amylomaltase (maltohexaose), EC 2.4.1.25
   Maltose + Maltohexaose → D-glucose + maltoheptaose  (cytosol)
   Genes: (748224.3.peg.343 and 748224.3.peg.357) or 748224.3.peg.532

7. 1,4-beta-D-Glucan glucohydrolase, EC 3.2.1.21, 3.2.1.74
   cellobiose + H2O → 2 D-glucose  (cytosol)
   Genes: 748224.3.peg.1401 or 748224.3.peg.1489

8. 1,4-beta-D-Glucan glucohydrolase, reversible
   cellobiose + H2O ⇌ 2 beta D-glucose  (cytosol)
   Genes: 748224.3.peg.1401 or 748224.3.peg.1489

9. beta-fructofuranosidase, EC 3.2.1.26
   H2O + Sucrose 6-phosphate → D-Fructose + D-Glucose 6-phosphate  (cytosol)
   Genes: 748224.3.peg.2217

10. Alpha-Glucosidase, EC 3.2.1.20
   H2O + Maltose → 2 D-glucose  (cytosol)
   Genes: 748224.3.peg.1038 or 748224.3.peg.628

11. Glycogen phosphorylase
   Glycogen + H+ + phosphate ⇌ D-Glucose 1-phosphate + glycogen(n-1)  (cytosol)
   Genes: 748224.3.peg.340 or 748224.3.peg.717

12. Glycogen synthase ADPGlc
   ADP alpha-D-glucoside(2-) + glycogen(n-1) ⇌ ADP + Glycogen  (cytosol)
   Genes: 748224.3.peg.320